lane121s003976_shovill (franciscozorrilla/soil_auxo): Murein Recycling
Organism: an organism or community that the file does not name
32 reactions and 17 genes.
The model file names no subsystems; reactions are grouped by the subsystem or pathway that their identifiers have in BiGG, VMH, KEGG or MetaCyc, so a group may be only a fragment of its pathway.

reaction | equation | compartment | EC | gene rule | PMID
ALAALAD: D-alanine-D-alanine dipeptidase | D-Alanyl-D-alanine + H2O → 2 D-Alanine | cytosol | 3.4.13.22 | contig00002_85 | -
MDDEP4pp: Murein D,D-endopeptidase (murein4px4px4p) (periplasm) | H2O + Three disacharide linked murein units (tetrapeptide crosslinked tetrapeptide (A2pm->D-ala) & tetrapeptide corsslinked tetrapeptide (A2pm->D-ala)) (middle of chain) → Three disacharide linked murein units (tetrapeptide crosslinked tetrapeptide (A2pm->D-ala), one uncrosslinked tetrapaptide) (middle of chain) | periplasm | - | - | -
MLTGY4pp: Murein lytic transglycosylase (murein4px4p4p) (periplasm) | Three disacharide linked murein units (tetrapeptide crosslinked tetrapeptide (A2pm->D-ala), one uncrosslinked tetrapaptide) (middle of chain) → N-Acetyl-D-glucosamine(anhydrous)N-Acetylmuramyl-tetrapeptide + Two disacharide linked murein units, tetrapeptide corsslinked tetrapeptide (A2pm->D-ala) (middle of chain) | periplasm | - | contig00008_70 or contig00010_101 or contig00024_64 | -
AGM4PApp: N-Acetyl-D-glucosamine(anhydrous)N-Acetylmuramyl-tetrapeptide amidase (periplasm) | N-Acetyl-D-glucosamine(anhydrous)N-Acetylmuramyl-tetrapeptide + H2O → L-alanine-D-glutamate-meso-2,6-diaminoheptanedioate-D-alanine + N-Acetyl-D-glucosamine(anhydrous)N-Acetylmuramic acid | periplasm | - | contig00011_31 or contig00011_32 | -
4PEPTabcpp: Tetrapeptide (LalaDgluMdapDala) transport via ABC system (periplasm) | L-alanine-D-glutamate-meso-2,6-diaminoheptanedioate-D-alanine [periplasm] + ATP [cytosol] + H2O [cytosol] → L-alanine-D-glutamate-meso-2,6-diaminoheptanedioate-D-alanine [cytosol] + ADP [cytosol] + H+ [cytosol] + Phosphate [cytosol] | several | - | (contig00005_15 and contig00008_51 and contig00008_54 and contig00017_20) or (contig00008_51 and contig00008_54 and contig00017_18 and contig00017_20) | -
4PCP: Tetrapeptide L,D-carboxypeptidase | L-alanine-D-glutamate-meso-2,6-diaminoheptanedioate-D-alanine + H2O → L-alanine-D-glutamate-meso-2,6-diaminoheptanedioate + D-Alanine | cytosol | - | contig00046_5 | -
LADGMDH: L-alanyl-gamma-D-glutamyl-meso-diaminopimelate hydrolase | L-alanine-D-glutamate-meso-2,6-diaminoheptanedioate + H2O → Meso-2,6-Diaminoheptanedioate + L-alanine-D-glutamate | cytosol | - | contig00058_13 | -
ALAGLUE: L-alanyl-gamma-glutamate epimerase | L-alanine-D-glutamate ⇌ L-alanine-L-glutamate | cytosol | 5.1.1.20 | - | -
LALGP: L-alanyl-gamma-L-glutamate peptidase | L-alanine-L-glutamate + H2O → L-Alanine + L-Glutamate | cytosol | 3.4.13.18 | - | -
UM3PL: UDP-N-acetylmuramate:L-alanyl-gamma-D-glutamyl-meso-diaminopimelate ligase | L-alanine-D-glutamate-meso-2,6-diaminoheptanedioate + ATP + UDP-N-acetylmuramate → ADP + H+ + Phosphate + UDP-N-acetylmuramoyl-L-alanyl-D-gamma-glutamyl-meso-2,6-diaminopimelate | cytosol | - | - | -
UM4PL: UDP-N-acetylmuramate:L-alanyl-gamma-D-glutamyl-meso-diaminopimelate-D-alanine ligase | L-alanine-D-glutamate-meso-2,6-diaminoheptanedioate-D-alanine + ATP + UDP-N-acetylmuramate → ADP + H+ + Phosphate + UDP-N-acetylmuramoyl-L-alanyl-D-gamma-glutamyl-meso-2,6-diaminopimelate-D-alanine | cytosol | - | - | -
UM4PCP: UDP-N-acetylmuramoyl-L-alanyl-D-gamma-glutamyl-meso-2,6-diaminopimelate-D-alanine L,D-carboxypeptidase | H2O + UDP-N-acetylmuramoyl-L-alanyl-D-gamma-glutamyl-meso-2,6-diaminopimelate-D-alanine → D-Alanine + UDP-N-acetylmuramoyl-L-alanyl-D-gamma-glutamyl-meso-2,6-diaminopimelate | cytosol | - | contig00046_5 | -
AGM4Pt2pp: GlcNAc-anhMurNAc tetrapeptide transport in via proton symport (periplasm) | N-Acetyl-D-glucosamine(anhydrous)N-Acetylmuramyl-tetrapeptide [periplasm] + H+ [periplasm] → N-Acetyl-D-glucosamine(anhydrous)N-Acetylmuramyl-tetrapeptide [cytosol] + H+ [cytosol] | several | - | - | -
AGM4PA: N-Acetyl-D-glucosamine(anhydrous)N-Acetylmuramyl-tetrapeptide amidase | N-Acetyl-D-glucosamine(anhydrous)N-Acetylmuramyl-tetrapeptide + H2O → L-alanine-D-glutamate-meso-2,6-diaminoheptanedioate-D-alanine + N-Acetyl-D-glucosamine(anhydrous)N-Acetylmuramic acid | cytosol | - | contig00011_32 | -
AGMH: N-Acetyl-D-glucosamine(anhydrous)N-Acetylmuramyl beta -1,4-N-acetylglucosaminidase | N-Acetyl-D-glucosamine(anhydrous)N-Acetylmuramic acid + H2O → N-Acetyl-D-glucosamine + 1,6-anhydrous-N-Acetylmuramate | cytosol | - | contig00001_153 | -
ACGAMK: N-acetylglucosamine kinase | N-Acetyl-D-glucosamine + ATP → N-Acetyl-D-glucosamine 6-phosphate + ADP + H+ | cytosol | 2.7.1.59 | - | -
ANHMK: 1,6-anhydrous-N-Acetylmuramate kinase | 1,6-anhydrous-N-Acetylmuramate + ATP + H2O → N-acetylmuramate 6-phosphate + ADP + H+ | cytosol | - | contig00001_154 | -
AGM4PCP: N-Acetyl-D-glucosamine(anhydrous)N-Acetylmuramyl-tetrapeptide L,D-carboxypeptidase | N-Acetyl-D-glucosamine(anhydrous)N-Acetylmuramyl-tetrapeptide + H2O → D-Alanine + N-Acetyl-D-glucosamine(anhydrous)N-Acetylmuramyl-tripeptide | cytosol | - | contig00046_5 | -
AGM3PA: N-Acetyl-D-glucosamine(anhydrous)N-Acetylmuramyl-tripeptide amidase | N-Acetyl-D-glucosamine(anhydrous)N-Acetylmuramyl-tripeptide + H2O → L-alanine-D-glutamate-meso-2,6-diaminoheptanedioate + N-Acetyl-D-glucosamine(anhydrous)N-Acetylmuramic acid | cytosol | - | contig00011_32 | -
AGM3PH: N-Acetyl-D-glucosamine(anhydrous)N-Acetylmuramyl-tripeptide beta -1,4-N-acetylglucosaminidase | N-Acetyl-D-glucosamine(anhydrous)N-Acetylmuramyl-tripeptide + H2O → N-Acetyl-D-glucosamine + 1,6-anhydrous-N-Acetylmuramyl-tripeptide | cytosol | - | contig00001_153 | -
AM3PA: Anhydrous-N-Acetylmuramyl-tripeptide amidase | 1,6-anhydrous-N-Acetylmuramyl-tripeptide + H2O → L-alanine-D-glutamate-meso-2,6-diaminoheptanedioate + 1,6-anhydrous-N-Acetylmuramate | cytosol | - | contig00011_32 | -
AGM4PH: N-Acetyl-D-glucosamine(anhydrous)N-Acetylmuramyl-tetrapeptide beta -1,4-N-acetylglucosaminidase | N-Acetyl-D-glucosamine(anhydrous)N-Acetylmuramyl-tetrapeptide + H2O → N-Acetyl-D-glucosamine + 1,6-anhydrous-N-Acetylmuramyl-tetrapeptide | cytosol | - | contig00001_153 | -
AM4PA: Anhydrous-N-Acetylmuramyl-tetrapeptide amidase | 1,6-anhydrous-N-Acetylmuramyl-tetrapeptide + H2O → L-alanine-D-glutamate-meso-2,6-diaminoheptanedioate-D-alanine + 1,6-anhydrous-N-Acetylmuramate | cytosol | - | contig00011_32 | -
AM4PCP: Anhydrous-N-Acetylmuramyl-tetrapeptide L,D-carboxypeptidase | 1,6-anhydrous-N-Acetylmuramyl-tetrapeptide + H2O → D-Alanine + 1,6-anhydrous-N-Acetylmuramyl-tripeptide | cytosol | - | contig00046_5 | -
MDDEP1pp: Murein D,D-endopeptidase (murein4px4p) (periplasm) | H2O + Two disacharide linked murein units, tetrapeptide corsslinked tetrapeptide (A2pm->D-ala) (middle of chain) → Two linked disacharide tetrapeptide murein units (uncrosslinked, middle of chain) | periplasm | - | - | -
MLTGY1pp: Murein lytic transglycosylase (murein4p4p) (periplasm) | Two linked disacharide tetrapeptide murein units (uncrosslinked, middle of chain) → 2 N-Acetyl-D-glucosamine(anhydrous)N-Acetylmuramyl-tetrapeptide | periplasm | - | contig00008_70 or contig00010_101 or contig00024_64 | -
MLDEP2pp: Murein L,D-endopeptidase (murein5px3p) (periplasm) | H2O + Two disacharide linked murein units, pentapeptide corsslinked tripeptide (A2pm->A2pm) (middle of chain) → Two linked disacharide pentapeptide and tripeptide murein units (uncrosslinked, middle of chain) | periplasm | - | contig00001_276 or contig00014_49 | -
MLTGY2pp: Murein lytic transglycosylase (murein4p3p) (periplasm) | Two linked disacharide tetrapeptide and tripeptide murein units (uncrosslinked, middle of chain) → N-Acetyl-D-glucosamine(anhydrous)N-Acetylmuramyl-tripeptide + N-Acetyl-D-glucosamine(anhydrous)N-Acetylmuramyl-tetrapeptide | periplasm | - | contig00008_70 or contig00010_101 or contig00024_64 | -
AGM3PApp: N-Acetyl-D-glucosamine(anhydrous)N-Acetylmuramyl-tripeptide amidase (periplasm) | N-Acetyl-D-glucosamine(anhydrous)N-Acetylmuramyl-tripeptide + H2O → L-alanine-D-glutamate-meso-2,6-diaminoheptanedioate + N-Acetyl-D-glucosamine(anhydrous)N-Acetylmuramic acid | periplasm | - | contig00011_31 or contig00011_32 | -
3PEPTabcpp: Tripeptide (LalaDgluMdap) transport via ABC system (periplasm) | L-alanine-D-glutamate-meso-2,6-diaminoheptanedioate [periplasm] + ATP [cytosol] + H2O [cytosol] → L-alanine-D-glutamate-meso-2,6-diaminoheptanedioate [cytosol] + ADP [cytosol] + H+ [cytosol] + Phosphate [cytosol] | several | - | (contig00005_15 and contig00008_51 and contig00017_20) or (contig00008_51 and contig00017_18 and contig00017_20) | -
AGM3Pt2pp: GlcNAc-anhMurNAc tripeptide transport in via proton symport (periplasm) | N-Acetyl-D-glucosamine(anhydrous)N-Acetylmuramyl-tripeptide [periplasm] + H+ [periplasm] → N-Acetyl-D-glucosamine(anhydrous)N-Acetylmuramyl-tripeptide [cytosol] + H+ [cytosol] | several | - | - | -
MLTGY3pp: Murein lytic transglycosylase (murein3p3p) (periplasm) | Two linked disacharide tripeptide murein units (uncrosslinked, middle of chain) → 2 N-Acetyl-D-glucosamine(anhydrous)N-Acetylmuramyl-tripeptide | periplasm | - | contig00008_70 or contig00010_101 or contig00024_64 | -

Genes: contig00005_15, contig00008_51, contig00017_20, contig00017_18, contig00046_5, contig00008_54, contig00011_32, contig00011_31, contig00001_153, contig00002_85, contig00001_154, contig00058_13, contig00001_276, contig00014_49, contig00008_70, contig00010_101, contig00024_64